A KEGG organism pathway
Organism: Trichoderma reesei QM6a (Eukaryotes > Fungi > Ascomycetes > Sordariomycetes)
Derived from the reference map by orthology, which does not show that the pathway is active here.

## Reaction sequence 1 (genes listed for only part of it)
1. GTP => 2,5-Diamino-6-(5-phospho-D-ribosylamino)pyrimidin-4(3H)-one. GTP + 4 H2O <=> Formate + 2,5-Diamino-6-(5-phospho-D-ribosylamino)pyrimidin-4(3H)-one + 2 Orthophosphate (R00425, EC 3.5.4.25). Catalysed by GTP cyclohydrolase II: TRIREDRAFT_123805.
2. 2,5-Diamino-6-(5-phospho-D-ribosylamino)pyrimidin-4(3H)-one => 2,5-Diamino-6-(5-phospho-D-ribitylamino)pyrimidin-4(3H)-one. 2,5-Diamino-6-(5-phospho-D-ribosylamino)pyrimidin-4(3H)-one + NADH + H+ <=> 2,5-Diamino-6-(5-phospho-D-ribitylamino)pyrimidin-4(3H)-one + NAD+ (R09375, EC 1.1.1.302). Catalysed by 2,5-diamino-6-(ribosylamino)-4(3H)-pyrimidinone 5'-phosphate reductase: TRIREDRAFT_103563. Alternatively: 2,5-Diamino-6-(5-phospho-D-ribosylamino)pyrimidin-4(3H)-one + NADPH + H+ <=> 2,5-Diamino-6-(5-phospho-D-ribitylamino)pyrimidin-4(3H)-one + NADP+ (R09376, EC 1.1.1.302). Catalysed by 2,5-diamino-6-(ribosylamino)-4(3H)-pyrimidinone 5'-phosphate reductase: TRIREDRAFT_103563.
3. 2,5-Diamino-6-(5-phospho-D-ribitylamino)pyrimidin-4(3H)-one => 5-Amino-6-(5'-phospho-D-ribitylamino)uracil. Reaction R09377. No gene is listed for this step.
4. 5-Amino-6-(5'-phospho-D-ribitylamino)uracil => 5-Amino-6-(1-D-ribitylamino)uracil. Reaction R07280. No gene is listed for this step.
5. New starting compound: D-Ribulose 5-phosphate => L-3,4-Dihydroxybutan-2-one 4-phosphate. D-Ribulose 5-phosphate <=> L-3,4-Dihydroxybutan-2-one 4-phosphate + Formate (R07281, EC 4.1.99.12). Catalysed by 3,4-dihydroxy 2-butanone 4-phosphate synthase: TRIREDRAFT_111351.
6. 5-Amino-6-(1-D-ribitylamino)uracil + L-3,4-Dihydroxybutan-2-one 4-phosphate => 6,7-Dimethyl-8-(D-ribityl)lumazine. 5-Amino-6-(1-D-ribitylamino)uracil + L-3,4-Dihydroxybutan-2-one 4-phosphate <=> 6,7-Dimethyl-8-(D-ribityl)lumazine + 2 H2O + Orthophosphate (R04457, EC 2.5.1.78). Catalysed by 6,7-dimethyl-8-ribityllumazine synthase: TRIREDRAFT_108398.
7. 6,7-Dimethyl-8-(D-ribityl)lumazine => Riboflavin. 2 6,7-Dimethyl-8-(D-ribityl)lumazine <=> Riboflavin + 5-Amino-6-(1-D-ribitylamino)uracil (R00066, EC 2.5.1.9). Catalysed by riboflavin synthase: TRIREDRAFT_110678.
8. Riboflavin => FMN. ATP + Riboflavin <=> ADP + FMN (R00549, EC 2.7.1.26). Catalysed by riboflavin kinase: TRIREDRAFT_64385.
9. FMN => FAD. ATP + FMN <=> Diphosphate + FAD (R00161, EC 2.7.7.2). Catalysed by FAD synthetase: TRIREDRAFT_63354.

## Further reactions
* FMN => Riboflavin. FMN + H2O <=> Riboflavin + Orthophosphate (R00548, EC 3.1.3.2). Catalysed by acid phosphatase: TRIREDRAFT_22879; low molecular weight phosphotyrosine protein phosphatase: TRIREDRAFT_23417.
* Dimethylallyl phosphate + Reduced FMN => Prenylated FMNH2. Dimethylallyl phosphate + Reduced FMN <=> Prenylated FMNH2 + Orthophosphate (R11225, EC 2.5.1.129). Catalysed by flavin prenyltransferase: TRIREDRAFT_72549.

This pathway is Riboflavin metabolism - Trichoderma reesei QM6a.
KEGG pathway tre00740
Class: Metabolism > Metabolism of cofactors and vitamins
